AUG15_reduced_model_CF_ZeLa_P8_Bio144 (LewisLabUCSD/iCHO3K): BILE ACID SYNTHESIS
Organism: an organism or community that the file does not name
55 reactions and 43 genes.

1. GMP synthase
   atp c10h12n5o13p3 + ammonium + xanthosine 5'-phosphate → amp c10h12n5o7p + 2 H+ + diphosphate + gmp c10h12n5o8p  (cytosol)
   Genes: Gmps

2. Choloyl-CoA:glycine N-choloyltransferase, EC 2.3.1.65
   choloyl-coa(4-) + taurine c2h7no3s ⇌ CoA + taurocholic acid c26h45no7s  (cytosol)
   Genes: Baat

3. Cholesterol 25-Hydroxylase
   o2 + H+ + NADPH + chsterol c → h2o + NADP+ + 25-hydroxycholesterol  (endoplasmic reticulum)
   Genes: Ch25h

4. Cholest-5-ene-3beta,7alpha-diol:NAD+ 3-oxidoreductase Bile acid biosynthesis EC:1.1.1.181
   NADP+ + 25-hydroxycholesterol ⇌ H+ + NADPH + 7alpha-hydroxycholest-4-en-3-one  (endoplasmic reticulum)
   Genes: Hsd3b7

5. sterol 12-alpha-hydroxylase, EC 1.14.13.95
   o2 + H+ + NADPH + 7alpha-hydroxycholest-4-en-3-one → h2o + NADP+ + 7alpha,12alpha-dihydroxycholest-4-en-3-one  (endoplasmic reticulum)
   Genes: LOC100770995

6. Active transport
   h2o [endoplasmic reticulum] + atp c10h12n5o13p3 [endoplasmic reticulum] + 7alpha,12alpha-dihydroxycholest-4-en-3-one [endoplasmic reticulum] → H+ [endoplasmic reticulum] + adp c10h12n5o10p2 [endoplasmic reticulum] + phosphate [endoplasmic reticulum] + 7alpha,12alpha-dihydroxycholest-4-en-3-one [cytosol]

7. aldo-keto reductase family 1, member D1 (delta 4-3-ketosteroid-5-beta-reductase), EC 1.3.99.6
   H+ + NADPH + 7alpha,12alpha-dihydroxycholest-4-en-3-one → NADP+ + 7alpha,12alpha-dihydroxy-5beta-cholestan-3-one  (cytosol)
   Genes: Akr1d1

8. aldo-keto reductase family 1, member C4 (chlordecone reductase; 3-alpha hydroxysteroid dehydrogenase, type I; dihydrodiol dehydrogenase 4), EC 1.1.1.50
   H+ + NADH + 7alpha,12alpha-dihydroxy-5beta-cholestan-3-one → NAD+ + 3alpha,7alpha,12alpha-trihydroxy-5beta-cholestane  (cytosol)
   Genes: LOC100770100

9. GapFill-R04807
   H+ + o2 + NADPH + 3alpha,7alpha,12alpha-trihydroxy-5beta-cholestane ⇌ h2o + NADP+ + 5beta-Cholestane-3alpha,7alpha,12alpha,26-tetrol  (cytosol)
   Genes: LOC100751584

10. RE2625
   NAD+ + 5beta-Cholestane-3alpha,7alpha,12alpha,26-tetrol ⇌ H+ + NADH + (25R)-3alpha,7alpha,12alpha-trihydroxy-5beta-cholestan-26-al  (cytosol)

11. Aldehyde Dehydrogenase (NAD+)
   2 H+ + NADH + 3alpha,7alpha,12alpha-trihydroxy-5beta-cholestanoate ⇌ h2o + NAD+ + (25R)-3alpha,7alpha,12alpha-trihydroxy-5beta-cholestan-26-al  (cytosol)
   Genes: Aldh9a1 or LOC100757371

12. GapFill-R08726
   2 H+ + 2 o2 + 2 NADPH + 27-hydroxycholesterol ⇌ 3 h2o + 2 NADP+ + 3beta-hydroxy-5-cholestene-27-oate  (cytosol)
   Genes: LOC100751584

13. RE1830
   h2o + NADP+ + 3beta-hydroxy-5-cholestenal ⇌ 2 H+ + NADPH + 3beta-hydroxy-5-cholestene-27-oate  (cytosol)

14. Alpha-Methylacyl Coenzyme A Racemase
   (25r)-3alpha,7alpha,12alpha-trihydroxy-5beta-cholestan-26-oyl coenzyme a → (25s)-3alpha,7alpha,12alpha-trihydroxy-5beta-cholestan-26-oyl coenzyme a  (mitochondrion)
   Genes: LOC100758278

15. Acyl Coenzyme A Oxidase
   o2 + (25s)-3alpha,7alpha,12alpha-trihydroxy-5beta-cholestan-26-oyl coenzyme a → hydrogen peroxide + 3alpha,7alpha,12alpha-trihydroxy-5beta-cholest-24-enoyl coenzyme a  (mitochondrion)
   Genes: Acox3 or Acox1

16. Propanoyl Coenzyme A C-Acyltransferase
   CoA + 3a,7a,12a-trihydroxy-5b-24-oxocholestanoyl coenzyme a → propanoyl-coa + choloyl-coa(4-)  (mitochondrion)
   Genes: LOC100754813 or Scp2 or Myo5b

17. RE1834
   h2o + choloyl-coa(4-) ⇌ CoA + H+ + cholate c  (mitochondrion)
   Genes: LOC100772859 or Acot7

18. RE2649
   h2o + propanoyl-coa → CoA + H+ + propionate (n-c3:0)  (mitochondrion)
   Genes: LOC100753522 or Acot7

19. 5-beta-cholestane-3-alpha,7-alpha,12-alpha-triol 27-hydroxylase
   NADP+ + 5beta-Cholestane-3alpha,7alpha,12alpha,26-tetrol → H+ + NADPH + 3alpha,7alpha,12alpha-trihydroxy-5beta-cholestan-26-al  (mitochondrion)
   Genes: LOC100751584 and Fdx1 and Fdxr

20. 5-beta-cholestane-3-alpha,7-alpha,12-alpha-triol 27-hydroxylase, EC 1.14.13.15
   h2o + NADP+ + 3alpha,7alpha,12alpha-trihydroxy-5beta-cholestan-26-al ⇌ 2 H+ + NADPH + 3alpha,7alpha,12alpha-trihydroxy-5beta-cholestanoate  (mitochondrion)
   Genes: LOC100751584 and Fdx1 and Fdxr

21. RE2626M
   5 H+ + 3 o2 + 6 reduced + (25R)-3alpha,7alpha,12alpha-trihydroxy-5beta-cholestan-26-al ⇌ 4 h2o + 3alpha,7alpha,12alpha-trihydroxy-5beta-cholestanoate + 6 oxidized  (mitochondrion)
   Genes: LOC100751584

22. RE1804M
   5 H+ [cytosol] + 3 o2 [cytosol] + 3alpha,7alpha,26-trihydroxy-5beta-cholestane [mitochondrion] + 6 reduced [cytosol] ⇌ 4 h2o [mitochondrion] + 6 oxidized [mitochondrion] + 3alpha,7alpha-dihydroxy-5beta-cholestan-26-al [mitochondrion]
   Genes: LOC100751584

23. RE2625M
   5 H+ [cytosol] + 3 o2 [cytosol] + 6 reduced [cytosol] + 5beta-Cholestane-3alpha,7alpha,12alpha,26-tetrol [mitochondrion] ⇌ 4 h2o [mitochondrion] + 6 oxidized [mitochondrion] + (25R)-3alpha,7alpha,12alpha-trihydroxy-5beta-cholestan-26-al [mitochondrion]
   Genes: LOC100751584

24. RE1807
   h2o + NADP+ + 3alpha,7alpha-dihydroxy-5beta-cholestan-26-al ⇌ 2 H+ + NADPH + 3alpha,7alpha-dihydroxy-5beta-cholestanate  (mitochondrion)
   Genes: LOC100751584 and Fdx1 and Fdxr

25. Aldehyde Dehydrogenase (NAD+)
   2 H+ + NADH + 3alpha,7alpha,12alpha-trihydroxy-5beta-cholestanoate → h2o + NAD+ + (25R)-3alpha,7alpha,12alpha-trihydroxy-5beta-cholestan-26-al  (mitochondrion)
   Genes: Aldh2 or Aldh1b1 or Aldh7a1

26. 5-beta-cytochrome P450, family 27, subfamily A, polypeptide 1, EC 1.14.13.15
   H+ + o2 + NADPH + 3alpha,7alpha-dihydroxy-5beta-cholestane → h2o + NADP+ + 3alpha,7alpha,26-trihydroxy-5beta-cholestane  (mitochondrion)
   Genes: LOC100751584 and Fdx1 and Fdxr

27. cytochrome P450, family 7, subfamily A, polypeptide 1, EC 1.14.13.17
   o2 + H+ + NADPH + chsterol c → h2o + NADP+ + 7 alpha-hydroxycholesterol  (endoplasmic reticulum)
   Genes: Cyp7a1

28. RE1796, EC 1.1.1.181
   NAD+ + 7 alpha-hydroxycholesterol → H+ + NADH + 7alpha-hydroxycholest-4-en-3-one  (endoplasmic reticulum)
   Genes: Hsd3b7

29. hydroxy-delta-5-steroid dehydrogenase, 3 beta- and steroid delta-isomerase 7, EC 1.1.1.181
   NADP+ + 7 alpha-hydroxycholesterol → H+ + NADPH + 7alpha-hydroxycholest-4-en-3-one  (endoplasmic reticulum)
   Genes: Hsd3b7

30. alcohol dehydrogenase Bile acid biosynthesis EC:1.1.1.1
   NAD+ + 3alpha,7alpha,26-trihydroxy-5beta-cholestane ⇌ H+ + NADH + 3alpha,7alpha-dihydroxy-5beta-cholestan-26-al  (cytosol)
   Genes: LOC100767061 or Adh7 or Adh5

31. 3Alpha, 7Alpha-Dihydroxy-5Beta-Cholestan-26-Al:NAD+ Oxidoreductase Bile Acid Biosynthesis
   h2o + NAD+ + 3alpha,7alpha-dihydroxy-5beta-cholestan-26-al ⇌ 2 H+ + NADH + 3alpha,7alpha-dihydroxy-5beta-cholestanate  (cytosol)
   Genes: LOC100757658 or Aldh2 or Aldh1b1 or Aldh9a1 or Aldh7a1

32. RE1796
   NAD+ + 20-hydroxycholesterol ⇌ H+ + NADH + 7alpha-hydroxycholest-4-en-3-one  (mitochondrion)
   Genes: LOC100770922

33. RE1810
   2 NADP+ + 3alpha,7alpha-dihydroxy-5beta-cholestane ⇌ 2 H+ + 2 NADPH + 7alpha-hydroxycholest-4-en-3-one  (mitochondrion)

34. RE1827
   NADP+ + 27-hydroxycholesterol ⇌ H+ + NADPH + 3beta-hydroxy-5-cholestenal  (cytosol)

35. Palmitoyl Coenzyme A Hydrolase
   h2o + propanoyl-coa ⇌ H+ + CoA + propionate (n-c3:0)  (cytosol)
   Genes: LOC100753259 or LOC100753824 or Acot7 or Baat or LOC100756541 or Them5 or Them4 or LOC100772859 or LOC100773433 or LOC118238884

36. Very-long-chain-fatty-acid-CoA ligase, EC 6.2.1.7
   CoA + atp c10h12n5o13p3 + 3alpha,7alpha,12alpha-trihydroxy-5beta-cholestanoate → diphosphate + amp c10h12n5o7p + 3alpha,7alpha,12alpha-trihydroxy-5beta-cholestanoyl-coa  (peroxisome)
   Genes: Slc27a2

37. alpha-methylacyl-CoA racemase
   3alpha,7alpha,12alpha-trihydroxy-5beta-cholestanoyl-coa → 3alpha,7alpha,12alpha-trihydroxy-5beta-cholestanoyl-coa(s)  (peroxisome)
   Genes: LOC100758278

38. acyl-Coenzyme A oxidase 2, branched chain
   o2 + FADH2 + 3alpha,7alpha,12alpha-trihydroxy-5beta-cholestanoyl-coa(s) → 2 h2o + FAD + 3alpha,7alpha,12alpha-trihydroxy-5beta-cholest-24-enoyl-coa  (peroxisome)
   Genes: Acox2

39. (24R,25R)-3alpha,7alpha,12alpha,24-tetrahydroxy-5beta-cholestanoyl- CoA hydro-lyase
   h2o + 3alpha,7alpha,12alpha-trihydroxy-5beta-cholest-24-enoyl-coa → 3alpha,7alpha,12alpha,24-tetrahydroxy-5beta-cholestanoyl-coa  (peroxisome)
   Genes: Hsd17b4

40. hydroxysteroid (17-beta) dehydrogenase 4
   NAD+ + 3alpha,7alpha,12alpha,24-tetrahydroxy-5beta-cholestanoyl-coa → H+ + NADH + 3alpha,7alpha,12alpha-trihydroxy-5beta-24-oxocholestanoyl-coa  (peroxisome)
   Genes: Hsd17b4

41. peroxisomal thiolase 2, EC 2.3.1.176
   CoA + 3alpha,7alpha,12alpha-trihydroxy-5beta-24-oxocholestanoyl-coa → choloyl-coa(4-) + propanoyl-coa  (peroxisome)
   Genes: Scp2

42. bile acid Coenzyme A: amino acid N-acyltransferase, EC 2.3.1.65
   taurine c2h7no3s + choloyl-coa(4-) → CoA + taurocholic acid c26h45no7s  (peroxisome)
   Genes: Baat

43. Propanoyl Coenzyme A:Acetyl Coenzyme A C-Acyltransferase Bile Acid Biosynthesis
   4 H+ + chenodeoxycholoyl coenzyme a + propanoyl-coa → h2o + CoA + 3alpha,7alpha-dihydroxy-5beta-cholestanoyl-coa  (peroxisome)
   Genes: (Acaa2 and Hadhb) or (Hadhb and LOC100754813)

44. alpha-methylacyl-CoA oxidase
   0.5 o2 + 3alpha,7alpha-dihydroxy-5beta-cholestanoyl-coa → h2o + 3alpha,7alpha-dihydroxy-5beta-cholest-24-enoyl-coa  (peroxisome)
   Genes: Acox2 or LOC100758278

45. 3Alpha, 7Alpha, 12Alpha-Trihydroxy-5Beta-Cholest-24-Enoyl Coenzyme A Hydratase
   h2o + 3alpha,7alpha-dihydroxy-5beta-cholest-24-enoyl-coa → 3alpha,7alpha,24-trihydroxy-5beta-cholestanoyl-coa  (peroxisome)
   Genes: Hsd17b4

46. Hydroxysteroid (17-Beta) Dehydrogenase 4
   o2 + 2 H+ + 2 NADPH + 3alpha,7alpha,24-trihydroxy-5beta-cholestanoyl-coa → 3 h2o + 2 NADP+ + 3alpha,7alpha-dihydroxy-5beta-cholest-24-enoyl-coa  (peroxisome)
   Genes: Hsd17b4

47. hydroxysteroid (17-beta) dehydrogenase 4
   h2o + NADP+ + 3alpha,7alpha-dihydroxy-5beta-cholest-24-enoyl-coa → H+ + NADPH + 3alpha,7alpha-dihydroxy-5beta-24-oxocholestanoyl-coa  (peroxisome)
   Genes: Hsd17b4

48. peroxisomal thiolase 2
   CoA + 3alpha,7alpha-dihydroxy-5beta-24-oxocholestanoyl-coa → chenodeoxycholoyl coenzyme a + propanoyl-coa  (peroxisome)
   Genes: Scp2

49. 3Alpha, 7Alpha, 12Alpha-Trihydroxy-5Beta-Cholest-24-Enoyl Coenzyme A Hydratase
   NAD+ + 3alpha,7alpha,24-trihydroxy-5beta-cholestanoyl-coa → H+ + NADH + 3alpha,7alpha-dihydroxy-24-oxo-5beta-cholestanoyl coenzyme a  (peroxisome)
   Genes: Hsd17b4

50. Propanoyl Coenzyme A C-Acyltransferase
   CoA + 3alpha,7alpha-dihydroxy-24-oxo-5beta-cholestanoyl coenzyme a → chenodeoxycholoyl coenzyme a + propanoyl-coa  (peroxisome)
   Genes: LOC100754813 or Scp2 or Myo5b

51. Alpha-Methylacyl Coenzyme A Racemase
   3alpha,7alpha-dihydroxy-5beta-cholestanoyl-coa ⇌ 25(s)dhca coenzyme a  (peroxisome)
   Genes: LOC100758278

52. 3Alpha, 7Alpha, 12Alpha-Trihydroxy-5Beta-Cholestanoyl Coenzyme A 24-Hydroxylase
   o2 + 25(s)dhca coenzyme a → hydrogen peroxide + 3alpha,7alpha-dihydroxy-5beta-cholest-24-enoyl-coa  (peroxisome)
   Genes: Acox2

53. Propionyl Coenzyme A C2-Trimethyltridecanoyltransferase
   o2 + CoA + 3alpha,7alpha-dihydroxy-5beta-cholestanoyl-coa → h2o + chenodeoxycholoyl coenzyme a + propanoyl-coa  (peroxisome)
   Genes: Scp2

54. hydroxysteroid (17-beta) dehydrogenase 4
   h2o + NADP+ + 3alpha,7alpha,12alpha-trihydroxy-5beta-cholest-24-enoyl-coa → H+ + NADPH + 3alpha,7alpha,12alpha-trihydroxy-5beta-24-oxocholestanoyl-coa  (peroxisome)
   Genes: Hsd17b4

55. acyl-Coenzyme A dehydrogenase family, member 9 Bile acid biosynthesis EC:1.3.3.6
   o2 + 3alpha,7alpha,12alpha-trihydroxy-5beta-cholestanoyl-coa → hydrogen peroxide + 3alpha,7alpha,12alpha-trihydroxy-5beta-cholest-24-enoyl-coa  (peroxisome)
   Genes: Acad9